# Biosynthesis of amino acids - Papilio xuthus (Asian swallowtail)
KEGG pathway pxu01230
Organism: Papilio xuthus (Asian swallowtail) (Eukaryotes > Animals > Insects > Lepidoptera)
Projected from a reference pathway through KEGG orthologs, so not all of it need apply to this organism.
Class: Pathway map

## Glycolysis, core module involving three-carbon compounds (module M00002, complete in this genome)
1) Glycerone phosphate <=> D-Glyceraldehyde 3-phosphate. D-Glyceraldehyde 3-phosphate <=> Glycerone phosphate (R01015, EC 5.3.1.1). Catalysed by triosephosphate isomerase (TIM): Tpi (106126241).
2) D-Glyceraldehyde 3-phosphate <=> 3-Phospho-D-glyceroyl phosphate. D-Glyceraldehyde 3-phosphate + Orthophosphate + NAD+ <=> 3-Phospho-D-glyceroyl phosphate + NADH + H+ (R01061, EC 1.2.1.12). Catalysed by glyceraldehyde 3-phosphate dehydrogenase (phosphorylating): 106126706.
3) 3-Phospho-D-glyceroyl phosphate <=> 3-Phospho-D-glycerate. ATP + 3-Phospho-D-glycerate <=> ADP + 3-Phospho-D-glyceroyl phosphate (R01512, EC 2.7.2.3). Catalysed by phosphoglycerate kinase: Pgk (106117310).
4) 3-Phospho-D-glycerate <=> 2-Phospho-D-glycerate. 2-Phospho-D-glycerate <=> 3-Phospho-D-glycerate (R01518, EC 5.4.2.11). Catalysed by 2,3-bisphosphoglycerate-dependent phosphoglycerate mutase: Pglym (106117594).
5) 2-Phospho-D-glycerate <=> Phosphoenolpyruvate. 2-Phospho-D-glycerate <=> Phosphoenolpyruvate + H2O (R00658, EC 4.2.1.11). Catalysed by enolase 1/2/3: Eno (106115677), 106126148.
6) Phosphoenolpyruvate => Pyruvate. ATP + Pyruvate <=> ADP + Phosphoenolpyruvate (R00200, EC 2.7.1.40). Catalysed by pyruvate kinase: 106115734, 106120193, 106120206, 106120215, 106127533.

## Pentose phosphate pathway, non-oxidative phase, fructose-6P => ribose-5P (module M00007, complete in this genome)
1) D-Fructose 6-phosphate + D-Glyceraldehyde 3-phosphate <=> D-Erythrose 4-phosphate + D-Xylulose 5-phosphate (R01067, EC 2.2.1.1). Catalysed by transketolase: 106116696.
2) D-Erythrose 4-phosphate + D-Fructose 6-phosphate <=> Sedoheptulose 7-phosphate + D-Glyceraldehyde 3-phosphate. Sedoheptulose 7-phosphate + D-Glyceraldehyde 3-phosphate <=> D-Erythrose 4-phosphate + D-Fructose 6-phosphate (R08575, EC 2.2.1.2). Catalysed by transaldolase: Taldo (106123585).
3) Sedoheptulose 7-phosphate + D-Glyceraldehyde 3-phosphate <=> D-Ribose 5-phosphate + D-Xylulose 5-phosphate (R01641, EC 2.2.1.1). Catalysed by transketolase: 106116696.
4) D-Xylulose 5-phosphate <=> D-Ribulose 5-phosphate. D-Ribulose 5-phosphate <=> D-Xylulose 5-phosphate (R01529, EC 5.1.3.1). Catalysed by ribulose-phosphate 3-epimerase: Rpe (106115854).
5) D-Ribulose 5-phosphate <=> D-Ribose 5-phosphate. D-Ribose 5-phosphate <=> D-Ribulose 5-phosphate (R01056, EC 5.3.1.6). Catalysed by ribose 5-phosphate isomerase A: Rpi (106123574).

## Citrate cycle, first carbon oxidation, oxaloacetate => 2-oxoglutarate (module M00010, complete in this genome)
1) Oxaloacetate + Acetyl-CoA => Citrate. Citrate + CoA <=> Acetyl-CoA + H2O + Oxaloacetate (R00351, EC 2.3.3.1). Catalysed by citrate synthase: kdn (106126394).
2) Citrate => Isocitrate. Citrate <=> cis-Aconitate + H2O (R01325, EC 4.2.1.3). Catalysed by aconitate hydratase: mAcon1 (106121239), 106125993. Then: Isocitrate <=> cis-Aconitate + H2O (R01900, EC 4.2.1.3). Catalysed by aconitate hydratase: mAcon1, 106125993. Alternatively: Citrate <=> Isocitrate (R01324, EC 4.2.1.3). Catalysed by aconitate hydratase: mAcon1, 106125993.
3) Isocitrate => 2-Oxoglutarate. Isocitrate + NADP+ <=> Oxalosuccinate + NADPH + H+ (R01899, EC 1.1.1.42). Catalysed by isocitrate dehydrogenase: 106117181, Idh (106128500). Then: Oxalosuccinate <=> 2-Oxoglutarate + CO2 (R00268, EC 1.1.1.42). Catalysed by isocitrate dehydrogenase: 106117181, Idh. Alternatively: Isocitrate + NADP+ <=> 2-Oxoglutarate + CO2 + NADPH + H+ (R00267, EC 1.1.1.42). Catalysed by isocitrate dehydrogenase: 106117181, Idh. Alternatively: Isocitrate + NAD+ <=> 2-Oxoglutarate + CO2 + NADH + H+ (R00709, EC 1.1.1.41). Catalysed by isocitrate dehydrogenase (NAD+): Idh3b (106116367), Idh3a (106122549), Idh3g (106124804).

## Serine biosynthesis, glycerate-3P => serine (module M00020, complete in this genome)
1) 3-Phospho-D-glycerate <=> 3-Phosphonooxypyruvate. 3-Phospho-D-glycerate + NAD+ <=> 3-Phosphonooxypyruvate + NADH + H+ (R01513, EC 1.1.1.95). Catalysed by D-3-phosphoglycerate dehydrogenase / 2-oxoglutarate reductase: 106126110, 106126111, 106126112, 106126113, 106126434.
2) 3-Phosphonooxypyruvate <=> O-Phospho-L-serine. O-Phospho-L-serine + 2-Oxoglutarate <=> 3-Phosphonooxypyruvate + L-Glutamate (R04173, EC 2.6.1.52). Catalysed by phosphoserine aminotransferase: Psat1 (106115984).
3) O-Phospho-L-serine => L-Serine. O-Phospho-L-serine + H2O <=> L-Serine + Orthophosphate (R00582, EC 3.1.3.3). Catalysed by phosphoserine phosphatase: aay (106119689).

## Proline biosynthesis, glutamate => proline (module M00015, complete in this genome)
1) L-Glutamate => L-Glutamyl 5-phosphate. ATP + L-Glutamate <=> ADP + L-Glutamyl 5-phosphate (R00239, EC 2.7.2.11). Catalysed by delta-1-pyrroline-5-carboxylate synthetase: P5CS (106122180).
2) L-Glutamyl 5-phosphate => L-Glutamate 5-semialdehyde. L-Glutamate 5-semialdehyde + Orthophosphate + NADP+ <=> L-Glutamyl 5-phosphate + NADPH + H+ (R03313, EC 1.2.1.41). Catalysed by delta-1-pyrroline-5-carboxylate synthetase: P5CS.
3) L-Glutamate 5-semialdehyde => (S)-1-Pyrroline-5-carboxylate. L-Glutamate 5-semialdehyde <=> (S)-1-Pyrroline-5-carboxylate + H2O (R03314). Non-enzymatic.
4) (S)-1-Pyrroline-5-carboxylate => L-Proline. L-Proline + NADP+ <=> (S)-1-Pyrroline-5-carboxylate + NADPH + H+ (R01251, EC 1.5.1.2). Catalysed by pyrroline-5-carboxylate reductase: P5cr (106122450), 106123195.

## Arginine biosynthesis, ornithine => arginine (module M00844, complete in this genome)
1) Carbamoyl phosphate + L-Ornithine => L-Citrulline. Carbamoyl phosphate + L-Ornithine <=> Orthophosphate + L-Citrulline (R01398, EC 2.1.3.3). Catalysed by ornithine carbamoyltransferase: 106116306.
2) L-Citrulline + L-Aspartate => N-(L-Arginino)succinate. ATP + L-Citrulline + L-Aspartate <=> AMP + Diphosphate + N-(L-Arginino)succinate (R01954, EC 6.3.4.5). Catalysed by argininosuccinate synthase: Ass (106117352).
3) N-(L-Arginino)succinate => L-Arginine + Fumarate. N-(L-Arginino)succinate <=> Fumarate + L-Arginine (R01086, EC 4.3.2.1). Catalysed by argininosuccinate lyase: Argl (106128326).

## Cysteine biosynthesis, homocysteine + serine => cysteine (module M00338, complete in this genome)
1) L-Serine + L-Homocysteine => L-Cystathionine. L-Serine + L-Homocysteine <=> L-Cystathionine + H2O (R01290, EC 4.2.1.22). Catalysed by cystathionine beta-synthase: 106120207.
2) L-Cystathionine => L-Cysteine. L-Cystathionine + H2O <=> L-Cysteine + Ammonia + 2-Oxobutanoate (R01001, EC 4.4.1.1). Catalysed by cystathionine gamma-lyase: Cth (106124593).

## Further reactions
- 3-Methyl-2-oxobutanoic acid <=> L-Valine. L-Valine + 2-Oxoglutarate <=> 3-Methyl-2-oxobutanoic acid + L-Glutamate (R01214, EC 2.6.1.42). Catalysed by branched-chain amino acid aminotransferase: Bcat (106123438).
- (S)-3-Methyl-2-oxopentanoic acid <=> L-Isoleucine. L-Isoleucine + 2-Oxoglutarate <=> (S)-3-Methyl-2-oxopentanoic acid + L-Glutamate (R02199, EC 2.6.1.42). Catalysed by branched-chain amino acid aminotransferase: Bcat.
- L-Threonine => 2-Oxobutanoate. L-Threonine <=> 2-Oxobutanoate + Ammonia (R00996, EC 4.3.1.19). Catalysed by threonine dehydratase: 106120279, 106120281, 106120282, 106120340, 106120377.
- L-Methionine => S-Adenosyl-L-methionine. Orthophosphate + Diphosphate + S-Adenosyl-L-methionine <=> ATP + L-Methionine + H2O (R00177, EC 2.5.1.6). Catalysed by S-adenosylmethionine synthetase: Sam-S (106115776).
- N-Acetylornithine => L-Ornithine. N-Acetylornithine + H2O <=> Acetate + L-Ornithine (R00669, EC 3.5.1.14). Catalysed by aminoacylase: 106122141, 106123568, 106123576, 106125456, 106126068, 106126077, 106126088, 106127847, 106127864.
- L-Arginine => L-Ornithine + Urea. L-Arginine + H2O <=> L-Ornithine + Urea (R00551, EC 3.5.3.1). Catalysed by arginase: arg (106117499).
- D-Fructose 6-phosphate <=> D-Fructose 1,6-bisphosphate. ATP + D-Fructose 6-phosphate <=> ADP + D-Fructose 1,6-bisphosphate (R00756, EC 2.7.1.11). Catalysed by 6-phosphofructokinase 1: Pfk (106124577).
- D-Fructose 1,6-bisphosphate <=> D-Glyceraldehyde 3-phosphate. D-Fructose 1,6-bisphosphate <=> Glycerone phosphate + D-Glyceraldehyde 3-phosphate (R01068, EC 4.1.2.13). Catalysed by fructose-bisphosphate aldolase, class I: 106117623, 106117850.
- Phenylpyruvate => L-Phenylalanine. L-Phenylalanine + 2-Oxoglutarate <=> Phenylpyruvate + L-Glutamate (R00694, EC 2.6.1.1). Catalysed by aspartate aminotransferase, cytoplasmic: Got1 (106114687); aspartate aminotransferase, mitochondrial: Got2 (106118305).
- 3-(4-Hydroxyphenyl)pyruvate => L-Tyrosine. L-Tyrosine + 2-Oxoglutarate <=> 3-(4-Hydroxyphenyl)pyruvate + L-Glutamate (R00734, EC 2.6.1.1). Catalysed by aspartate aminotransferase, cytoplasmic: Got1; aspartate aminotransferase, mitochondrial: Got2.
- O-Acetyl-L-serine + Hydrogen sulfide => L-Cysteine. O-Acetyl-L-serine + Hydrogen sulfide <=> L-Cysteine + Acetate (R00897, EC 2.5.1.47). Catalysed by cysteine synthase: 106121374.
- D-Ribose 5-phosphate => 5-Phospho-alpha-D-ribose 1-diphosphate. ATP + D-Ribose 5-phosphate <=> AMP + 5-Phospho-alpha-D-ribose 1-diphosphate (R01049, EC 2.7.6.1). Catalysed by ribose-phosphate pyrophosphokinase: 106119400, Prps (106122590).
- Pyruvate => Oxaloacetate. ATP + Pyruvate + HCO3- <=> ADP + Orthophosphate + Oxaloacetate (R00344, EC 6.4.1.1). Catalysed by pyruvate carboxylase: PCB (106113774).
- L-Aspartate <=> Oxaloacetate. L-Aspartate + 2-Oxoglutarate <=> Oxaloacetate + L-Glutamate (R00355, EC 2.6.1.1). Catalysed by aspartate aminotransferase, cytoplasmic: Got1; aspartate aminotransferase, mitochondrial: Got2.
- L-Aspartate => L-Asparagine. ATP + L-Aspartate + L-Glutamine + H2O <=> AMP + Diphosphate + L-Asparagine + L-Glutamate (R00578, EC 6.3.5.4). Catalysed by asparagine synthase (glutamine-hydrolysing): AsnS (106122169).
- L-Glutamate => L-Glutamine. ATP + L-Glutamate + Ammonia <=> ADP + Orthophosphate + L-Glutamine (R00253, EC 6.3.1.2). Catalysed by glutamine synthetase: 106125188, 106126278, 106127243, 106127244.
- L-Threonine <=> Glycine. L-Threonine <=> Glycine + Acetaldehyde (R00751, EC 4.1.2.48). Catalysed by threonine aldolase: 106118812.
- Glycine <=> L-Serine. 5,10-Methylenetetrahydrofolate + Glycine + H2O <=> Tetrahydrofolate + L-Serine (R00945, EC 2.1.2.1). Catalysed by glycine hydroxymethyltransferase: Shmt (106118946).
- L-Serine => Pyruvate. L-Serine <=> Pyruvate + Ammonia (R00220, EC 4.3.1.19). Catalysed by threonine dehydratase: 106120279, 106120281, 106120282, 106120340, 106120377.
- 2-Oxoglutarate <=> L-Glutamate. L-Alanine + 2-Oxoglutarate <=> Pyruvate + L-Glutamate (R00258, EC 2.6.1.2). Catalysed by alanine transaminase: 106128594, 106128595.
- (S)-1-Pyrroline-5-carboxylate => L-Proline. L-Proline + NAD+ <=> (S)-1-Pyrroline-5-carboxylate + NADH + H+ (R01248, EC 1.5.1.2). Catalysed by pyrroline-5-carboxylate reductase: P5cr, 106123195.
- O-Phospho-L-serine => L-Cysteine. O-Phospho-L-serine + Hydrogen sulfide <=> L-Cysteine + Orthophosphate (R07274, EC 2.5.1.47). Catalysed by cysteine synthase: 106121374.
- L-Phenylalanine => L-Tyrosine. Tetrahydrobiopterin + L-Phenylalanine + Oxygen <=> Dihydrobiopterin + L-Tyrosine + H2O (R01795, EC 1.14.16.1). Catalysed by phenylalanine-4-hydroxylase: PAH (106113839).
- L-Leucine <=> 4-Methyl-2-oxopentanoate. L-Leucine + 2-Oxoglutarate <=> 4-Methyl-2-oxopentanoate + L-Glutamate (R01090, EC 2.6.1.42). Catalysed by branched-chain amino acid aminotransferase: Bcat.

## Other genes on the map
- Gogat (106125288): glutamate synthase [NADH], amyloplastic isoform X1 [K00264; EC 1.4.1.14]

## Modules complete in this genome
- Serine biosynthesis, glycerate-3P => serine (M00020)
- Cysteine biosynthesis, homocysteine + serine => cysteine (M00338)
- Citrate cycle, first carbon oxidation, oxaloacetate => 2-oxoglutarate (M00010)
- Glycolysis, core module involving three-carbon compounds (M00002)
- PRPP biosynthesis, ribose-5P => PRPP (M00005)
- Pentose phosphate pathway, non-oxidative phase, fructose-6P => ribose-5P (M00007)
- Proline biosynthesis, glutamate => proline (M00015)
- Arginine biosynthesis, ornithine => arginine (M00844)
